# Cardiolipin Biosynthesis CL(10:0/i-18:0/i-21:0/a-25:0) (SMP0182185)

Organism: Homo sapiens
Category: Metabolite Pathway / Metabolic

## Summary
Cardiolipin (CL) is an important component of the inner mitochondrial membrane where it constitutes about 20% of the total lipid composition. It is essential for the optimal function of numerous enzymes that are involved in mitochondrial energy metabolism (Wikipedia). Cardiolipin biosynthesis occurs mainly in the mitochondria, but there also exists an alternative synthesis route for CDP-diacylglycerol that takes place in the endoplasmic reticulum. This second route may supplement this pathway. All membrane-localized enzymes are coloured dark green in the image. First, dihydroxyacetone phosphate (or glycerone phosphate) from glycolysis is used by the cytosolic enzyme glycerol-3-phosphate dehydrogenase [NAD(+)] to synthesize sn-glycerol 3-phosphate. Second, the mitochondrial outer membrane enzyme glycerol-3-phosphate acyltransferase esterifies an acyl-group to the sn-1 position of sn-glycerol 3-phosphate to form 1-acyl-sn-glycerol 3-phosphate (lysophosphatidic acid or LPA). Third, the enzyme 1-acyl-sn-glycerol-3-phosphate acyltransferase converts LPA into phosphatidic acid (PA or 1,2-diacyl-sn-glycerol 3-phosphate) by esterifying an acyl-group to the sn-2 position of the glycerol backbone. PA is then transferred to the inner mitochondrial membrane to continue cardiolipin synthesis. Fourth, magnesium-dependent phosphatidate cytidylyltransferase catalyzes the conversion of PA into CDP-diacylglycerol. Fifth, CDP-diacylglycerol--glycerol-3-phosphate 3-phosphatidyltransferase synthesizes phosphatidylglycerophosphate (PGP). Sixth, phosphatidylglycerophosphatase and protein-tyrosine phosphatase dephosphorylates PGP to form phosphatidylglycerol (PG). Last, cardiolipin synthase catalyzes the synthesis of cardiolipin by transferring a phosphatidyl group from a second CDP-diacylglycerol to PG. It requires a divalent metal cation cofactor.

## Proteins
Glycerol-3-phosphate dehydrogenase [NAD(+)], cytoplasmic (GPD1, P21695); 1-Acyl-sn-glycerol-3-phosphate acyltransferase epsilon (AGPAT5, Q9NUQ2); Phosphatidate cytidylyltransferase 2 (CDS2, O95674); CDP-diacylglycerol--glycerol-3-phosphate 3-phosphatidyltransferase, mitochondrial (PGS1, Q32NB8); Phosphatidylglycerophosphatase and protein-tyrosine phosphatase 1 (PTPMT1, Q8WUK0); Cardiolipin synthase (CRLS1, Q9UJA2); Glycerol-3-phosphate acyltransferase

## Genes in the diagram
GPAM

## Metabolites
CDP-DG(i-21:0/a-25:0); Coenzyme A; Cytidine monophosphate; Cytidine triphosphate; Decanoyl-CoA; Dihydroxyacetone phosphate; Glycerol 3-phosphate; Hydrogen Ion; Isooctadecanoyl-CoA; LysoPA(10:0/0:0); NAD; NADH; PA(10:0/i-18:0); PG(16:0/16:0); Phosphate; Pyrophosphate; Water

## Reactions among these elements
1. Dihydroxyacetone phosphate + NADH => Glycerol 3-phosphate + NAD; catalyst: Glycerol-3-phosphate dehydrogenase [NAD(+)], cytoplasmic (GPD1)
2. Decanoyl-CoA + Glycerol 3-phosphate => Coenzyme A + LysoPA(10:0/0:0); catalyst: Glycerol-3-phosphate acyltransferase (GPAM), glycerol-3-phosphate acyltransferase
3. LysoPA(10:0/0:0) + Isooctadecanoyl-CoA => Coenzyme A + PA(10:0/i-18:0); catalyst: 1-Acyl-sn-glycerol-3-phosphate acyltransferase epsilon

## References
PMID 16678169, PMID 21173190, PMID 22409430, PMID 16460752, PMID 24549054, PMID 7772607, PMID 14702039, PMID 17974005